Starch and sucrose metabolism in an organism or community that the file does not name
Subsystem of SRR9206014.asm1 (Gibbons-Lab/2021_microbiome_course_data), a genome-scale metabolic model of an organism or community that the file does not name. It holds 4 reactions and 6 genes.
The model file names no subsystems; reactions are grouped by the subsystem or pathway that their identifiers have in BiGG, VMH, KEGG or MetaCyc, so a group may be only a fragment of its pathway.

1. Beta-glucosidase (BGLA), EC 3.2.1.21, 3.2.1.74
   Cellobiose + H2O <=> 2 D-Glucose  (cytosol)
   Genes: k141_28_93 or k141_43_26

2. Beta-glucoside kinase (BGLK)
   ATP + Cellobiose + H2O => ADP + D-Glucose 6-phosphate + D-Glucose + H+  (cytosol)
   Genes: k141_23_133

3. Alpha glucosidase (MALT), EC 3.2.1.20
   H2O + Maltose => 2 D-Glucose  (cytosol)
   Genes: k141_48_150 or k141_48_236

4. Maltose phosphorylase (MPL), EC 2.4.1.8
   Maltose + Phosphate => Beta D Glucose 1 phosphate + D-Glucose  (cytosol)
   Genes: k141_48_251

Genes: k141_28_93, k141_43_26, k141_23_133, k141_48_150, k141_48_236, k141_48_251